Purine catabolism in Alistipes onderdonkii WAL 8169 = DSM 19147
Subsystem of Alistipes onderdonkii DSM 19147 (Venkateshwaran-32/microbiome_butyrate_production_research-), a genome-scale metabolic model of Alistipes onderdonkii WAL 8169 = DSM 19147. It holds 9 reactions and 7 genes.

- 5-amino-1-(5-phospho-D-ribosyl)imidazole-4-carboxylate + H+ => 5-amino-1-(5-phospho-D-ribosyl)imidazole + CO2 in the cytoplasm. 5aizc decarboxylase (EC 4.1.1.21), encoded by (g.29550.CDS.2228 and g.29550.CDS.2113) or g.29550.CDS.2113 or g.29550.CDS.2228.
- Adenosine + H2O => Adenine + D-ribose in the cytoplasm. adenosine hydrolase (EC 3.2.2.8), encoded by g.29550.CDS.2130.
- 2-deoxyadenosine + phosphate <=> 2-Deoxy-D-ribose 1-phosphate + Adenine in the cytoplasm. Purine-Nucleoside Phosphorylase (Deoxyadenosine) (EC 2.4.2.1), encoded by g.29550.CDS.2572 or g.29550.CDS.1236.
- Deoxyguanosine + phosphate <=> 2-Deoxy-D-ribose 1-phosphate + Guanine in the cytoplasm. Purine-Nucleoside Phosphorylase (Deoxyguanosine) (EC 2.4.2.1, 2.4.2.4), encoded by g.29550.CDS.1236 or g.29550.CDS.2572.
- Deoxyinosine + phosphate <=> 2-Deoxy-D-ribose 1-phosphate + Hypoxanthine in the cytoplasm. Purine-Nucleoside Phosphorylase (Deoxyinosine) (EC 2.4.2.1, 2.4.2.4), encoded by g.29550.CDS.2572 or g.29550.CDS.1236.
- Inosine + phosphate <=> Hypoxanthine + alpha-D-Ribose 1-phosphate in the cytoplasm. Purine-Nucleoside Phosphorylase (Inosine) (EC 2.4.2.1, 2.4.2.15), encoded by g.29550.CDS.1236 or g.29550.CDS.2572.
- Guanosine + phosphate <=> Guanine + alpha-D-Ribose 1-phosphate in the cytoplasm. Purine-Nucleoside Phosphorylase (Guanosine) (EC 2.4.2.1, 2.4.2.15), encoded by g.29550.CDS.1236 or g.29550.CDS.2572.
- H2O + IMP => Inosine + phosphate in the cytoplasm. 5-Nucleotidase (IMP) (EC 3.1.3.5, 3.1.3.99), encoded by g.29550.CDS.1307.
- Diphosphate + Xanthosine 5-phosphate <=> 5-Phospho-alpha-D-ribose 1-diphosphate + Xanthine in the cytoplasm. Xanthine phosphoribosyltransferase, reversible (EC 2.4.2.22, 2.4.2.8), encoded by g.29550.CDS.3285.